One subsystem of Lactobacillus thailandensis DSM 22698 = JCM 13996 (Tjmoutinho/Lactobacillus), a genome-scale metabolic model of Lacticaseibacillus thailandensis DSM 22698 = JCM 13996: 3 reactions and 1 gene.
The model file names no subsystems; reactions are grouped by the subsystem or pathway that their identifiers have in BiGG, VMH, KEGG or MetaCyc, so a group may be only a fragment of its pathway.

reaction | equation | compartment | EC | gene rule | PMID
rxn07875 | H2O + NAD + Geranial <=> NADH + 2 H+ + Geranic acid | cytosol | 1.2.1.-, 1.2.1.86 | 1423810_._3_._peg_._2306 | -
rxn07876 | H2O + NAD + (R)-(+)-Citronellal <=> NADH + 2 H+ + Citronellate | cytosol | 1.2.1.- | 1423810_._3_._peg_._2306 | -
rxn07885 | H2O + NAD + (S)-(-)-Citronellal <=> NADH + 2 H+ + Citronellate | cytosol | 1.2.1.- | 1423810_._3_._peg_._2306 | -

Subsystem: Geraniol degradation